Cardiolipin Biosynthesis CL(13:0/a-15:0/i-18:0/18:2(9Z,11Z)) (SMP0271077)

Organism: Mus musculus
Category: Metabolite Pathway / Metabolic

Description:
Cardiolipin (CL) is an important component of the inner mitochondrial membrane where it constitutes about 20% of the total lipid composition. It is essential for the optimal function of numerous enzymes that are involved in mitochondrial energy metabolism (Wikipedia). Cardiolipin biosynthesis occurs mainly in the mitochondria, but there also exists an alternative synthesis route for CDP-diacylglycerol that takes place in the endoplasmic reticulum. This second route may supplement this pathway. All membrane-localized enzymes are coloured dark green in the image. First, dihydroxyacetone phosphate (or glycerone phosphate) from glycolysis is used by the cytosolic enzyme glycerol-3-phosphate dehydrogenase [NAD(+)] to synthesize sn-glycerol 3-phosphate. Second, the mitochondrial outer membrane enzyme glycerol-3-phosphate acyltransferase esterifies an acyl-group to the sn-1 position of sn-glycerol 3-phosphate to form 1-acyl-sn-glycerol 3-phosphate (lysophosphatidic acid or LPA). Third, the enzyme 1-acyl-sn-glycerol-3-phosphate acyltransferase converts LPA into phosphatidic acid (PA or 1,2-diacyl-sn-glycerol 3-phosphate) by esterifying an acyl-group to the sn-2 position of the glycerol backbone. PA is then transferred to the inner mitochondrial membrane to continue cardiolipin synthesis. Fourth, magnesium-dependent phosphatidate cytidylyltransferase catalyzes the conversion of PA into CDP-diacylglycerol. Fifth, CDP-diacylglycerol--glycerol-3-phosphate 3-phosphatidyltransferase synthesizes phosphatidylglycerophosphate (PGP). Sixth, phosphatidylglycerophosphatase and protein-tyrosine phosphatase dephosphorylates PGP to form phosphatidylglycerol (PG). Last, cardiolipin synthase catalyzes the synthesis of cardiolipin by transferring a phosphatidyl group from a second CDP-diacylglycerol to PG. It requires a divalent metal cation cofactor.

References:
PMID 3027100, PMID 3755721, PMID 3015943, PMID 1721057, PMID 16682971, PMID 16141072